# Pyrimidine metabolism - Synechococcus elongatus UTEX 2973
KEGG pathway syu00240
Organism: Synechococcus elongatus UTEX 2973 (Prokaryotes > Bacteria > Cyanobacteriota > Synechococcus)
Genes are placed on KEGG's reference pathway by orthology. The organism may not use every step.
Class: Metabolism > Nucleotide metabolism

Pyrimidine ribonucleotide biosynthesis, UMP => UDP/UTP,CDP/CTP (module M00052, complete in this genome):
1) UMP <=> UDP. ATP + UMP <=> ADP + UDP (R00158, EC 2.7.4.22). Catalysed by uridylate kinase: pyrH (M744_00430).
2) UDP <=> UTP. ATP + UDP <=> ADP + UTP (R00156, EC 2.7.4.6). Catalysed by nucleoside-diphosphate kinase: M744_03750.
3) UTP => CTP. ATP + UTP + Ammonia <=> ADP + Orthophosphate + CTP (R00571, EC 6.3.4.2). Catalysed by CTP synthase: M744_06650. Alternatively: ATP + UTP + L-Glutamine + H2O <=> ADP + Orthophosphate + CTP + L-Glutamate (R00573, EC 6.3.4.2). Catalysed by CTP synthase: M744_06650.
4) CTP <=> CDP. ATP + CDP <=> ADP + CTP (R00570, EC 2.7.4.6). Catalysed by nucleoside-diphosphate kinase: M744_03750.

De novo pyrimidine biosynthesis, glutamine (+ PRPP) => UMP (module M00051, partly present):
1) L-Glutamine => Carbamoyl phosphate. 2 ATP + L-Glutamine + HCO3- + H2O <=> 2 ADP + Orthophosphate + L-Glutamate + Carbamoyl phosphate (R00575, EC 6.3.5.5). Catalysed by carbamoyl-phosphate synthase large subunit: carB (M744_13230); carbamoyl-phosphate synthase small subunit: M744_05765.
2) Carbamoyl phosphate => N-Carbamoyl-L-aspartate. Carbamoyl phosphate + L-Aspartate <=> Orthophosphate + N-Carbamoyl-L-aspartate (R01397, EC 2.1.3.2). Catalysed by aspartate carbamoyltransferase catalytic subunit: M744_13460.
3) N-Carbamoyl-L-aspartate <=> (S)-Dihydroorotate. (S)-Dihydroorotate + H2O <=> N-Carbamoyl-L-aspartate (R01993, EC 3.5.2.3). Catalysed by dihydroorotase: M744_00520, M744_00530.
4) (S)-Dihydroorotate <=> Orotate. (S)-Dihydroorotate + Fumarate <=> Orotate + Succinate (R01867, EC 1.3.98.1). Catalysed by dihydroorotate dehydrogenase (fumarate): M744_04335. Alternatively: (S)-Dihydroorotate + Quinone <=> Orotate + Hydroquinone (R01868, EC 1.3.5.2). Catalysed by dihydroorotate dehydrogenase: M744_01570.
5) Orotate + 5-Phospho-alpha-D-ribose 1-diphosphate <=> Orotidine 5'-phosphate. Orotidine 5'-phosphate + Diphosphate <=> Orotate + 5-Phospho-alpha-D-ribose 1-diphosphate (R01870, EC 2.4.2.10). Catalysed by orotate phosphoribosyltransferase: M744_03215.
6) Orotidine 5'-phosphate => UMP. Orotidine 5'-phosphate <=> UMP + CO2 (R00965, EC 4.1.1.23). Catalysed by orotidine-5'-phosphate decarboxylase: M744_03360.

Pyrimidine deoxyribonucleotide biosynthesis, UDP => dTTP (module M00938, partly present):
1) UDP => dUDP. Reaction R02018. No gene is listed for this step.
2) dUDP <=> dUTP. ATP + dUDP <=> ADP + dUTP (R02331, EC 2.7.4.6). Catalysed by nucleoside-diphosphate kinase: M744_03750.
3) dUTP => dUMP. Reaction R02100. No gene is listed for this step.
4) dUMP => dTMP. 5,10-Methylenetetrahydrofolate + dUMP + NADPH + H+ <=> Tetrahydrofolate + dTMP + NADP+ (R06613, EC 2.1.1.148). Catalysed by thymidylate synthase (FAD): M744_11460.
5) dTMP => dTDP. ATP + dTMP <=> ADP + dTDP (R02094, EC 2.7.4.9). Catalysed by dTMP kinase: M744_02615.
6) dTDP <=> dTTP. ATP + dTDP <=> ADP + dTTP (R02093, EC 2.7.4.6). Catalysed by nucleoside-diphosphate kinase: M744_03750.

Further reactions:
Uracil => UMP. UMP + Diphosphate <=> Uracil + 5-Phospho-alpha-D-ribose 1-diphosphate (R00966, EC 2.4.2.9). Catalysed by uracil phosphoribosyltransferase: M744_07915; pyrimidine operon attenuation protein / uracil phosphoribosyltransferase: M744_10025.
UMP => Uridine. UMP + H2O <=> Uridine + Orthophosphate (R00963, EC 3.1.3.5). Catalysed by 5'/3'-nucleotidase: M744_06075.
dUMP => dUDP. ATP + dUMP <=> ADP + dUDP (R02098, EC 2.7.4.9). Catalysed by dTMP kinase: M744_02615.
dUMP => Deoxyuridine. dUMP + H2O <=> Deoxyuridine + Orthophosphate (R02102, EC 3.1.3.5). Catalysed by 5'/3'-nucleotidase: M744_06075.
dTMP => Thymidine. dTMP + H2O <=> Thymidine + Orthophosphate (R01569, EC 3.1.3.5). Catalysed by 5'/3'-nucleotidase: M744_06075.
dTTP => dTMP. dTTP + H2O <=> dTMP + Diphosphate (R11323, EC 3.6.1.-). Catalysed by nucleoside triphosphate pyrophosphatase: M744_02010.
UTP => UMP. UTP + H2O <=> UMP + Diphosphate (R00662, EC 3.6.1.-). Catalysed by nucleoside triphosphate pyrophosphatase: M744_02010.
CTP => CMP. CTP + H2O <=> CMP + Diphosphate (R00515, EC 3.6.1.-). Catalysed by nucleoside triphosphate pyrophosphatase: M744_02010.
Cytosine => Uracil. Cytosine + H2O <=> Uracil + Ammonia (R00974, EC 3.5.4.1). Catalysed by cytosine/creatinine deaminase: M744_00100.
CMP => Cytidine. CMP + H2O <=> Cytidine + Orthophosphate (R00511, EC 3.1.3.5). Catalysed by 5'/3'-nucleotidase: M744_06075.
CMP <=> CDP. ATP + CMP <=> ADP + CDP (R00512, EC 2.7.4.25). Catalysed by pantoate ligase / CMP/dCMP kinase: M744_10895.
dCDP <=> dCTP. ATP + dCDP <=> ADP + dCTP (R02326, EC 2.7.4.6). Catalysed by nucleoside-diphosphate kinase: M744_03750.
dCMP => Deoxycytidine. dCMP + H2O <=> Deoxycytidine + Orthophosphate (R01664, EC 3.1.3.5). Catalysed by 5'/3'-nucleotidase: M744_06075.
dCMP <=> dCDP. ATP + dCMP <=> ADP + dCDP (R01665, EC 2.7.4.25). Catalysed by pantoate ligase / CMP/dCMP kinase: M744_10895.
2'-Deoxy-5-hydroxymethylcytidine-5'-diphosphate => 2'-Deoxy-5-hydroxymethylcytidine-5'-triphosphate. 2'-Deoxy-5-hydroxymethylcytidine-5'-diphosphate + ATP <=> 2'-Deoxy-5-hydroxymethylcytidine-5'-triphosphate + ADP (R00139, EC 2.7.4.6). Catalysed by nucleoside-diphosphate kinase: M744_03750.
Deoxycytidine => Deoxyuridine. Deoxycytidine + H2O <=> Deoxyuridine + Ammonia (R02485, EC 3.5.4.5). Catalysed by cytidine deaminase: M744_05660.
dCTP => dUTP. dCTP + H2O <=> dUTP + Ammonia (R02325, EC 3.5.4.13). Catalysed by dCTP deaminase: M744_13180, dcd (M744_06935).
Cytidine => Uridine. Cytidine + H2O <=> Uridine + Ammonia (R01878, EC 3.5.4.5). Catalysed by cytidine deaminase: M744_05660.
5-Methylcytosine => Thymine. 5-Methylcytosine + H2O <=> Thymine + Ammonia (R01411, EC 3.5.4.1). Catalysed by cytosine/creatinine deaminase: M744_00100.
3'-UMP => Uridine. 3'-UMP + H2O <=> Uridine + Orthophosphate (R01877, EC 3.1.3.6). Catalysed by 5'/3'-nucleotidase: M744_06075.
3'-CMP => Cytidine. 3'-CMP + H2O <=> Cytidine + Orthophosphate (R02370, EC 3.1.3.6). Catalysed by 5'/3'-nucleotidase: M744_06075.

Modules complete in this genome:
Pyrimidine ribonucleotide biosynthesis, UMP => UDP/UTP,CDP/CTP (M00052)
